Geraniol degradation in Lactiplantibacillus plantarum
Subsystem of Lactobacillus plantarum strain NAB1 (Tjmoutinho/Lactobacillus), a genome-scale metabolic model of Lactiplantibacillus plantarum. It holds 4 reactions and 2 genes.
The model file names no subsystems; reactions are grouped by the subsystem or pathway that their identifiers have in BiGG, VMH, KEGG or MetaCyc, so a group may be only a fragment of its pathway.

reaction | equation | compartment | EC | gene rule | PMID
rxn07875 | H2O + NAD + Geranial <-> NADH + 2 H+ + Geranic acid | cytosol | 1.2.1.-, 1.2.1.86 | 1590_._226_._peg_._189 | -
3-hydroxy-3-(4-methylpent-3-en-1-yl)glutaryl-CoA acetate-lyase (7-methyl-3-oxooct-6-enoyl-CoA-forming) | 3-Hydroxy-3-(4-methylpent-3-en-1-yl)glutaryl-CoA <-> Acetate + 7-Methyl-3-oxo-6-octenoyl-CoA | cytosol | 4.1.3.26, 4.1.3.4 | 1590_._226_._peg_._3389 | -
rxn07876 | H2O + NAD + (R)-(+)-Citronellal <-> NADH + 2 H+ + Citronellate | cytosol | 1.2.1.- | 1590_._226_._peg_._189 | -
rxn07885 | H2O + NAD + (S)-(-)-Citronellal <-> NADH + 2 H+ + Citronellate | cytosol | 1.2.1.- | 1590_._226_._peg_._189 | -

Genes: 1590_._226_._peg_._189, 1590_._226_._peg_._3389